Microbial metabolism in diverse environments - Pseudomonas fragi (part 3 of 3)
KEGG pathway pfz01120
Organism: Pseudomonas fragi (Prokaryotes > Bacteria > other Gammaproteobacteria > Pseudomonas)
The steps and any description are KEGG's general ones. This genome's genes are matched to them by orthology.
Only part of this genome's gene assignments is listed here.

Further reactions:
* Androsta-1,4-diene-3,17-dione <=> 9alpha-Hydroxyandrosta-1,4-diene-3,17-dione. Androsta-1,4-diene-3,17-dione + 2 Reduced ferredoxin + 2 H+ + Oxygen <=> 9alpha-Hydroxyandrosta-1,4-diene-3,17-dione + 2 Oxidized ferredoxin + H2O (R09860, EC 1.14.15.30). Catalysed by 3-ketosteroid 9alpha-monooxygenase subunit A: AV641_09605.
* 3-Hydroxy-9,10-secoandrosta-1,3,5(10)-triene-9,17-dione <=> 3,4-Dihydroxy-9,10-secoandrosta-1,3,5(10)-triene-9,17-dione. 3-Hydroxy-9,10-secoandrosta-1,3,5(10)-triene-9,17-dione + Reduced FMN + Oxygen <=> 3,4-Dihydroxy-9,10-secoandrosta-1,3,5(10)-triene-9,17-dione + FMN + H2O (R09819, EC 1.14.14.12). Catalysed by 3-hydroxy-9,10-secoandrosta-1,3,5(10)-triene-9,17-dione monooxygenase: AV641_10560.
* 3,4-Dihydroxy-9,10-secoandrosta-1,3,5(10)-triene-9,17-dione <=> 3-Hydroxy-5,9,17-trioxo-4,5:9,10-disecoandrosta-1(10),2-dien-4-oate. 3,4-Dihydroxy-9,10-secoandrosta-1,3,5(10)-triene-9,17-dione + Oxygen <=> 3-Hydroxy-5,9,17-trioxo-4,5:9,10-disecoandrosta-1(10),2-dien-4-oate (R04597, EC 1.13.11.25). Catalysed by 3,4-dihydroxy-9,10-secoandrosta-1,3,5(10)-triene-9,17-dione 4,5-dioxygenase: AV641_10715.
* Links 3-Hydroxy-5,9,17-trioxo-4,5:9,10-disecoandrosta-1(10),2-dien-4-oate and 3-[(3aS,4S,7aS)-7a-Methyl-1,5-dioxo-octahydro-1H-inden-4-yl]propanoate. 3-Hydroxy-5,9,17-trioxo-4,5:9,10-disecoandrosta-1(10),2-dien-4-oate + H2O <=> 3-[(3aS,4S,7aS)-7a-Methyl-1,5-dioxo-octahydro-1H-inden-4-yl]propanoate + (2Z,4Z)-2-Hydroxyhexa-2,4-dienoate (R09883, EC 3.7.1.17). Catalysed by 4,5:9,10-diseco-3-hydroxy-5,9,17-trioxoandrosta-1(10),2-diene-4-oate hydrolase: AV641_10660.
* 3-[(3aS,4S,7aS)-7a-Methyl-1,5-dioxo-octahydro-1H-inden-4-yl]propanoate <=> 3-[(3aS,4S,7aS)-7a-Methyl-1,5-dioxo-octahydro-1H-inden-4-yl]propanoyl-CoA. ATP + 3-[(3aS,4S,7aS)-7a-Methyl-1,5-dioxo-octahydro-1H-inden-4-yl]propanoate + CoA <=> AMP + Diphosphate + 3-[(3aS,4S,7aS)-7a-Methyl-1,5-dioxo-octahydro-1H-inden-4-yl]propanoyl-CoA (R10769, EC 6.2.1.41). Catalysed by HIP---CoA ligase: AV641_10585.
* 3-[(3aS,4S,7aS)-7a-Methyl-1,5-dioxo-octahydro-1H-inden-4-yl]propanoyl-CoA <=> 3-[(3aS,4S,5R,7aS)-5-Hydroxy-7a-methyl-1-oxooctahydro-1H-inden-4-yl]propanoyl-CoA (R13475, EC 1.1.-.-). Catalysed by hydroxylacyl dehydrogenase: AV641_09560.
* Testosterone <=> Androstenedione. Testosterone + NADP+ <=> Androstenedione + NADPH + H+ (R01838, EC 1.1.1.51). Catalysed by 3(or 17)beta-hydroxysteroid dehydrogenase: AV641_10575.
* (4R,7R)-4-Isopropenyl-7-methyl-2-oxo-oxepanone <=> (3R)-6-Hydroxy-3-isopropenyl-heptanoate. (4R,7R)-4-Isopropenyl-7-methyl-2-oxo-oxepanone + H2O <=> (3R)-6-Hydroxy-3-isopropenyl-heptanoate (R06390, EC 3.1.1.83). Catalysed by epsilon-lactone hydrolase: AV641_14495.
* epsilon-Caprolactone <=> 6-Hydroxyhexanoic acid. epsilon-Caprolactone + H2O <=> 6-Hydroxyhexanoic acid (R03751, EC 3.1.1.17, 3.1.1.83). Catalysed by gluconolactonase: AV641_10090; epsilon-lactone hydrolase: AV641_14495.
* N-Succinyl-LL-2,6-diaminoheptanedioate <=> LL-2,6-Diaminoheptanedioate. N-Succinyl-LL-2,6-diaminoheptanedioate + H2O <=> Succinate + LL-2,6-Diaminoheptanedioate (R02734, EC 3.5.1.18). Catalysed by succinyl-diaminopimelate desuccinylase: AV641_17995.
* LL-2,6-Diaminoheptanedioate <=> meso-2,6-Diaminoheptanedioate (R02735, EC 5.1.1.7). Catalysed by diaminopimelate epimerase: AV641_00255.
* meso-2,6-Diaminoheptanedioate <=> L-Lysine. meso-2,6-Diaminoheptanedioate <=> L-Lysine + CO2 (R00451, EC 4.1.1.20). Catalysed by diaminopimelate decarboxylase: AV641_00250.
* 4-Hydroxy-3-methoxy-benzaldehyde <=> Vanillate. 4-Hydroxy-3-methoxy-benzaldehyde + NAD+ + H2O <=> Vanillate + NADH + H+ (R05699, EC 1.2.1.67). Catalysed by vanillin dehydrogenase: AV641_10365.
* Vanillate <=> 3,4-Dihydroxybenzoate. Vanillate + Oxygen + NADH + H+ <=> 3,4-Dihydroxybenzoate + NAD+ + H2O + Formaldehyde (R05274, EC 1.14.13.82). Catalysed by vanillate monooxygenase: AV641_10035.
* L-Fuculose 1-phosphate <=> (S)-Lactaldehyde + Glycerone phosphate. L-Fuculose 1-phosphate <=> Glycerone phosphate + (S)-Lactaldehyde (R02262, EC 4.1.2.17). Catalysed by L-fuculose-phosphate aldolase: AV641_16800.
* D-Fructose <=> D-Fructose 1-phosphate. Protein N(pi)-phospho-L-histidine + D-Fructose <=> Protein histidine + D-Fructose 1-phosphate (R03232, EC 2.7.1.202). Catalysed by fructose PTS system EIIBC or EIIC component: AV641_03825.
* 2-Carboxy-2,5-dihydro-5-oxofuran-2-acetate <=> 3-Carboxy-cis,cis-muconate (R03307, EC 5.5.1.2). Catalysed by 3-carboxy-cis,cis-muconate cycloisomerase: AV641_05360.
* 2-Carboxy-2,5-dihydro-5-oxofuran-2-acetate <=> 2-Oxo-2,3-dihydrofuran-5-acetate. 2-Carboxy-2,5-dihydro-5-oxofuran-2-acetate <=> 2-Oxo-2,3-dihydrofuran-5-acetate + CO2 (R03470, EC 4.1.1.44). Catalysed by 4-carboxymuconolactone decarboxylase: AV641_05370, AV641_14390.
* 3-Hydroxy-3-(4-methylpent-3-en-1-yl)glutaryl-CoA <=> 7-Methyl-3-oxo-6-octenoyl-CoA. 3-Hydroxy-3-(4-methylpent-3-en-1-yl)glutaryl-CoA <=> 7-Methyl-3-oxo-6-octenoyl-CoA + Acetate (R08090, EC 4.1.3.4). Catalysed by hydroxymethylglutaryl-CoA lyase: AV641_16170.
* 7-Methyl-3-oxo-6-octenoyl-CoA <=> 5-Methylhex-4-enoyl-CoA + Acetyl-CoA. 7-Methyl-3-oxo-6-octenoyl-CoA + CoA <=> 5-Methylhex-4-enoyl-CoA + Acetyl-CoA (R08091, EC 2.3.1.16). Catalysed by acetyl-CoA acyltransferase: fadA.
* (2E)-5-Methylhexa-2,4-dienoyl-CoA <=> 3-Hydroxy-5-methylhex-4-enoyl-CoA. (2E)-5-Methylhexa-2,4-dienoyl-CoA + H2O <=> 3-Hydroxy-5-methylhex-4-enoyl-CoA (R08093, EC 4.2.1.17). Catalysed by enoyl-CoA hydratase: AV641_09700, AV641_10595, AV641_14295; 3-hydroxyacyl-CoA dehydrogenase / enoyl-CoA hydratase / 3-hydroxybutyryl-CoA epimerase / enoyl-CoA isomerase: fadB.
* 3-Hydroxy-5-methylhex-4-enoyl-CoA <=> 5-Methyl-3-oxo-4-hexenoyl-CoA. 3-Hydroxy-5-methylhex-4-enoyl-CoA + NAD+ <=> 5-Methyl-3-oxo-4-hexenoyl-CoA + NADH + H+ (R08094, EC 1.1.1.35). Catalysed by 3-hydroxyacyl-CoA dehydrogenase / enoyl-CoA hydratase / 3-hydroxybutyryl-CoA epimerase / enoyl-CoA isomerase: fadB.
* 5-Methyl-3-oxo-4-hexenoyl-CoA <=> 3-Methylcrotonyl-CoA. 5-Methyl-3-oxo-4-hexenoyl-CoA + CoA <=> 3-Methylcrotonyl-CoA + Acetyl-CoA (R08095, EC 2.3.1.16). Catalysed by acetyl-CoA acyltransferase: fadA.
* 2-Aminoethylphosphonate <=> Phosphonoacetaldehyde. 2-Aminoethylphosphonate + Pyruvate <=> Phosphonoacetaldehyde + L-Alanine (R04152, EC 2.6.1.37). Catalysed by 2-aminoethylphosphonate-pyruvate transaminase: AV641_16245.
* O-Phospho-L-serine <=> 3-Phosphonooxypyruvate. O-Phospho-L-serine + 2-Oxoglutarate <=> 3-Phosphonooxypyruvate + L-Glutamate (R04173, EC 2.6.1.52). Catalysed by phosphoserine aminotransferase: AV641_08145.
* 2,3,4,5-Tetrahydrodipicolinate <=> (2S,4S)-4-Hydroxy-2,3,4,5-tetrahydrodipicolinate. 2,3,4,5-Tetrahydrodipicolinate + NAD+ + H2O <=> (2S,4S)-4-Hydroxy-2,3,4,5-tetrahydrodipicolinate + NADH + H+ (R04198, EC 1.17.1.8). Catalysed by 4-hydroxy-tetrahydrodipicolinate reductase: AV641_19615.
* 2,3,4,5-Tetrahydrodipicolinate <=> (2S,4S)-4-Hydroxy-2,3,4,5-tetrahydrodipicolinate. 2,3,4,5-Tetrahydrodipicolinate + NADP+ + H2O <=> (2S,4S)-4-Hydroxy-2,3,4,5-tetrahydrodipicolinate + NADPH + H+ (R04199, EC 1.17.1.8). Catalysed by 4-hydroxy-tetrahydrodipicolinate reductase: AV641_19615.
* 3-Chloro-cis,cis-muconate <=> Protoanemonin. 3-Chloro-cis,cis-muconate <=> Protoanemonin + Hydrochloric acid + CO2 (R05390, EC 5.5.1.1). Catalysed by muconate cycloisomerase: AV641_14310.
* Protoanemonin <=> cis-Acetylacrylate. Protoanemonin + H2O <=> cis-Acetylacrylate (R05510, EC 3.1.1.45). Catalysed by carboxymethylenebutenolidase: AV641_13770.
* 2,3,4,5-Tetrahydrodipicolinate <=> N-Succinyl-2-L-amino-6-oxoheptanedioate. Succinyl-CoA + 2,3,4,5-Tetrahydrodipicolinate + H2O <=> CoA + N-Succinyl-2-L-amino-6-oxoheptanedioate (R04365, EC 2.3.1.117). Catalysed by 2,3,4,5-tetrahydropyridine-2,6-dicarboxylate N-succinyltransferase: AV641_17970.
* N-Succinyl-LL-2,6-diaminoheptanedioate <=> N-Succinyl-2-L-amino-6-oxoheptanedioate. N-Succinyl-LL-2,6-diaminoheptanedioate + 2-Oxoglutarate <=> N-Succinyl-2-L-amino-6-oxoheptanedioate + L-Glutamate (R04475, EC 2.6.1.17). Catalysed by acetylornithine/N-succinyldiaminopimelate aminotransferase: AV641_02050; N-succinyldiaminopimelate aminotransferase: AV641_17955.
* cis-4-Carboxymethylenebut-2-en-4-olide <=> 2-Maleylacetate. cis-4-Carboxymethylenebut-2-en-4-olide + H2O <=> 2-Maleylacetate (R03893, EC 3.1.1.45). Catalysed by carboxymethylenebutenolidase: AV641_13770.
* Chloroacetaldehyde <=> Chloroacetic acid. Chloroacetaldehyde + NAD+ + H2O <=> Chloroacetic acid + NADH + H+ (R05286, EC 1.2.1.3). Catalysed by aldehyde dehydrogenase (NAD+): AV641_11060.
* 4-Methylmuconolactone <=> 3-Methyl-cis,cis-hexadienedioate (R05300, EC 5.5.1.1). Catalysed by muconate cycloisomerase: AV641_14310.
* trans-3-Chloro-2-propene-1-ol <=> trans-3-Chloroallyl aldehyde. trans-3-Chloro-2-propene-1-ol + NAD+ <=> trans-3-Chloroallyl aldehyde + NADH + H+ (R05233, EC 1.1.1.1). Catalysed by S-(hydroxymethyl)glutathione dehydrogenase / alcohol dehydrogenase: AV641_17825; alcohol dehydrogenase: AV641_16785.
* trans-3-Chloroallyl aldehyde <=> trans-3-Chloroacrylic acid. trans-3-Chloroallyl aldehyde + H2O <=> trans-3-Chloroacrylic acid + 2 H+ (R05237, EC 1.2.1.3). Catalysed by aldehyde dehydrogenase (NAD+): AV641_11060.
* cis-3-Chloro-2-propene-1-ol <=> cis-3-Chloroallyl aldehyde. cis-3-Chloro-2-propene-1-ol + NAD+ <=> cis-3-Chloroallyl aldehyde + NADH + H+ (R05234, EC 1.1.1.1). Catalysed by S-(hydroxymethyl)glutathione dehydrogenase / alcohol dehydrogenase: AV641_17825; alcohol dehydrogenase: AV641_16785.
* cis-3-Chloroallyl aldehyde <=> cis-3-Chloroacrylic acid. cis-3-Chloroallyl aldehyde + H2O <=> cis-3-Chloroacrylic acid + 2 H+ (R05238, EC 1.2.1.3). Catalysed by aldehyde dehydrogenase (NAD+): AV641_11060.
* Benzoylacetyl-CoA <=> Benzoyl-CoA. Benzoylacetyl-CoA + CoA <=> Benzoyl-CoA + Acetyl-CoA (R05506, EC 2.3.1.16). Catalysed by acetyl-CoA acyltransferase: fadA.
* Phenylpropanoate <=> cis-3-(Carboxy-ethyl)-3,5-cyclo-hexadiene-1,2-diol. Phenylpropanoate + Oxygen + NADH + H+ <=> cis-3-(Carboxy-ethyl)-3,5-cyclo-hexadiene-1,2-diol + NAD+ (R06782, EC 1.14.12.19). Catalysed by 3-phenylpropionate/trans-cinnamate dioxygenase ferredoxin reductase component: AV641_10000.
* 4-Chlorocatechol <=> 3-Chloro-cis,cis-muconate. 4-Chlorocatechol + Oxygen <=> 3-Chloro-cis,cis-muconate (R04258, EC 1.13.11.1). Catalysed by catechol 1,2-dioxygenase: AV641_09810, AV641_14300.
* cis-2-Chloro-4-carboxymethylenebut-2-en-1,4-olide <=> 2-Chloromaleylacetate. cis-2-Chloro-4-carboxymethylenebut-2-en-1,4-olide + H2O <=> 2-Chloromaleylacetate (R05511, EC 3.1.1.45). Catalysed by carboxymethylenebutenolidase: AV641_13770.
* trans-4-Carboxymethylenebut-2-en-4-olide <=> 2-Maleylacetate. trans-4-Carboxymethylenebut-2-en-4-olide + H2O <=> 2-Maleylacetate (R06838, EC 3.1.1.45). Catalysed by carboxymethylenebutenolidase: AV641_13770.
* Trimethylamine N-oxide <=> Trimethylamine. Trimethylamine + NADPH + H+ + Oxygen <=> Trimethylamine N-oxide + NADP+ + H2O (R05623, EC 1.14.13.148). Catalysed by trimethylamine monooxygenase: AV641_09420.
* Ferulate <=> Feruloyl-CoA. Ferulate + CoA + ATP <=> Feruloyl-CoA + Products of ATP breakdown (R05744, EC 6.2.1.34). Catalysed by trans-feruloyl-CoA synthase: AV641_10370.
* (4S,7R)-4-Isopropenyl-7-methyl-2-oxo-oxepanone <=> (3S)-6-Hydroxy-3-isopropenyl-heptanoate. (4S,7R)-4-Isopropenyl-7-methyl-2-oxo-oxepanone + H2O <=> (3S)-6-Hydroxy-3-isopropenyl-heptanoate (R06392, EC 3.1.1.83). Catalysed by epsilon-lactone hydrolase: AV641_14495.
* 2,5-Dichloro-carboxymethylenebut-2-en-4-olide <=> 2,5-Dichloro-4-oxohex-2-enedioate. 2,5-Dichloro-carboxymethylenebut-2-en-4-olide + H2O <=> 2,5-Dichloro-4-oxohex-2-enedioate (R06835, EC 3.1.1.45). Catalysed by carboxymethylenebutenolidase: AV641_13770.
* 1-Hydroxymethylnaphthalene <=> 1-Naphthaldehyde. 1-Hydroxymethylnaphthalene + NAD+ <=> 1-Naphthaldehyde + NADH + H+ (R06917, EC 1.1.1.1). Catalysed by S-(hydroxymethyl)glutathione dehydrogenase / alcohol dehydrogenase: AV641_17825; alcohol dehydrogenase: AV641_16785.
* (2-Naphthyl)methanol <=> 2-Naphthaldehyde. (2-Naphthyl)methanol + NAD+ <=> 2-Naphthaldehyde + NADH + H+ (R06927, EC 1.1.1.1). Catalysed by S-(hydroxymethyl)glutathione dehydrogenase / alcohol dehydrogenase: AV641_17825; alcohol dehydrogenase: AV641_16785.
* 2-Phenylacetamide <=> Phenylacetic acid. 2-Phenylacetamide + H2O <=> Phenylacetic acid + Ammonia (R02540, EC 3.5.1.4). Catalysed by amidase: AV641_04325, AV641_10555, AV641_14135.
* Benzamide <=> Benzoate. Benzamide + H2O <=> Benzoate + Ammonia (R05590, EC 3.5.1.4). Catalysed by amidase: AV641_04325, AV641_10555, AV641_14135.
* Trinitrotoluene <=> 4-Hydroxylamino-2,6-dinitrotoluene. Trinitrotoluene + 2 NADPH + 2 H+ <=> 4-Hydroxylamino-2,6-dinitrotoluene + 2 NADP+ + H2O (R08014, EC 1.-.-.-). Catalysed by N-ethylmaleimide reductase: AV641_11235.
* Trinitrotoluene <=> 4-Hydroxylamino-2,6-dinitrotoluene. Trinitrotoluene + 2 NADH + 2 H+ <=> 4-Hydroxylamino-2,6-dinitrotoluene + 2 NAD+ + H2O (R08017, EC 1.-.-.-). Catalysed by N-ethylmaleimide reductase: AV641_11235.
* Trinitrotoluene <=> 2-Hydroxylamino-4,6-dinitrotoluene. Trinitrotoluene + 2 NADH + 2 H+ <=> 2-Hydroxylamino-4,6-dinitrotoluene + 2 NAD+ + H2O (R08042, EC 1.-.-.-). Catalysed by N-ethylmaleimide reductase: AV641_11235.
* 2-Fluorobenzoate <=> 2-Fluorocyclohexadiene-cis,cis-1,2-diol-1-carboxylate. 2-Fluorobenzoate + NADH + H+ + Oxygen <=> 2-Fluorocyclohexadiene-cis,cis-1,2-diol-1-carboxylate + NAD+ (R08100, EC 1.14.12.10). Catalysed by benzoate/toluate 1,2-dioxygenase subunit alpha: AV641_09785; benzoate/toluate 1,2-dioxygenase subunit beta: AV641_09790.
* 2-Fluorobenzoate <=> 6-Fluorocyclohexadiene-cis,cis-1,2-diol-1-carboxylate. 2-Fluorobenzoate + NADH + H+ + Oxygen <=> 6-Fluorocyclohexadiene-cis,cis-1,2-diol-1-carboxylate + NAD+ (R08101, EC 1.14.12.10). Catalysed by benzoate/toluate 1,2-dioxygenase subunit alpha: AV641_09785; benzoate/toluate 1,2-dioxygenase subunit beta: AV641_09790.
* 3-Fluorocatechol <=> 2-Fluoro-cis,cis-muconate. 3-Fluorocatechol + Oxygen <=> 2-Fluoro-cis,cis-muconate (R08114, EC 1.13.11.1). Catalysed by catechol 1,2-dioxygenase: AV641_09810, AV641_14300.
* 5-Fluoromuconolactone <=> 2-Maleylacetate. 5-Fluoromuconolactone + H2O <=> 2-Maleylacetate + Hydrofluoric acid (R08120, EC 3.1.1.45). Catalysed by carboxymethylenebutenolidase: AV641_13770.
* 4-Fluorocatechol <=> 3-Fluoro-cis,cis-muconate. 4-Fluorocatechol + Oxygen <=> 3-Fluoro-cis,cis-muconate (R08115, EC 1.13.11.1). Catalysed by catechol 1,2-dioxygenase: AV641_09810, AV641_14300.
* 3-Fluoro-cis,cis-muconate <=> 4-Fluoromuconolactone (R08116, EC 5.5.1.1). Catalysed by muconate cycloisomerase: AV641_14310.
* 4-Fluoromuconolactone <=> 2-Maleylacetate. 4-Fluoromuconolactone + H2O <=> 2-Maleylacetate + Hydrofluoric acid (R08121, EC 3.1.1.45). Catalysed by carboxymethylenebutenolidase: AV641_13770.
* 3-Fluorobenzoate <=> 3-Fluorocyclohexadiene-cis,cis-1,2-diol-1-carboxylate. 3-Fluorobenzoate + NADH + Oxygen + H+ <=> 3-Fluorocyclohexadiene-cis,cis-1,2-diol-1-carboxylate + NAD+ (R08108, EC 1.14.12.10). Catalysed by benzoate/toluate 1,2-dioxygenase subunit alpha: AV641_09785; benzoate/toluate 1,2-dioxygenase subunit beta: AV641_09790.
* 3-Fluorocyclohexadiene-cis,cis-1,2-diol-1-carboxylate <=> 3-Fluorocatechol. 3-Fluorocyclohexadiene-cis,cis-1,2-diol-1-carboxylate + NAD+ <=> 3-Fluorocatechol + NADH + CO2 + H+ (R08111, EC 1.3.1.25). Catalysed by dihydroxycyclohexadiene carboxylate dehydrogenase: benD.
* 3-Fluorobenzoate <=> 5-Fluorocyclohexadiene-cis,cis-1,2-diol-1-carboxylate. 3-Fluorobenzoate + NADH + H+ + Oxygen <=> 5-Fluorocyclohexadiene-cis,cis-1,2-diol-1-carboxylate + NAD+ (R08109, EC 1.14.12.10). Catalysed by benzoate/toluate 1,2-dioxygenase subunit alpha: AV641_09785; benzoate/toluate 1,2-dioxygenase subunit beta: AV641_09790.
* 5-Fluorocyclohexadiene-cis,cis-1,2-diol-1-carboxylate <=> 4-Fluorocatechol. 5-Fluorocyclohexadiene-cis,cis-1,2-diol-1-carboxylate + NAD+ <=> 4-Fluorocatechol + NADH + CO2 + H+ (R08112, EC 1.3.1.25). Catalysed by dihydroxycyclohexadiene carboxylate dehydrogenase: benD.
* 4-Fluorobenzoate <=> 4-Fluorocyclohexadiene-cis,cis-1,2-diol-1-carboxylate. 4-Fluorobenzoate + NADH + H+ + Oxygen <=> 4-Fluorocyclohexadiene-cis,cis-1,2-diol-1-carboxylate + NAD+ (R08110, EC 1.14.12.10). Catalysed by benzoate/toluate 1,2-dioxygenase subunit alpha: AV641_09785; benzoate/toluate 1,2-dioxygenase subunit beta: AV641_09790.
* 4-Fluorocyclohexadiene-cis,cis-1,2-diol-1-carboxylate <=> 4-Fluorocatechol. 4-Fluorocyclohexadiene-cis,cis-1,2-diol-1-carboxylate + NAD+ <=> 4-Fluorocatechol + NADH + CO2 + H+ (R08113, EC 1.3.1.25). Catalysed by dihydroxycyclohexadiene carboxylate dehydrogenase: benD.
* L-Fucono-1,5-lactone <=> L-Fuconate. L-Fucono-1,5-lactone + H2O <=> L-Fuconate (R10689, EC 3.1.1.120). Catalysed by L-fucono-1,5-lactonase: AV641_17020.
* L-Fuconate <=> 2-Dehydro-3-deoxy-L-fuconate. L-Fuconate <=> 2-Dehydro-3-deoxy-L-fuconate + H2O (R03688, EC 4.2.1.68). Catalysed by L-fuconate dehydratase: AV641_04480, AV641_17015.
* 2-Dehydro-3-deoxy-L-fuconate <=> 2,4-Diketo-3-deoxy-L-fuconate. 2-Dehydro-3-deoxy-L-fuconate + NAD+ <=> 2,4-Diketo-3-deoxy-L-fuconate + NADH + H+ (R10690, EC 1.1.1.434). Catalysed by 2-dehydro-3-deoxy-L-fuconate 4-dehydrogenase: AV641_17005, AV641_17055.
* Tetrachlorocatechol <=> Tetrachloro-cis,cis-muconate. Tetrachlorocatechol + Oxygen <=> Tetrachloro-cis,cis-muconate (R09134, EC 1.13.11.1). Catalysed by catechol 1,2-dioxygenase: AV641_09810, AV641_14300.
* 2,3,5-Trichlorodienelactone <=> 2,3,5-Trichloromaleylacetate. 2,3,5-Trichlorodienelactone + H2O <=> 2,3,5-Trichloromaleylacetate (R09136, EC 3.1.1.45). Catalysed by carboxymethylenebutenolidase: AV641_13770.
* 3-Chloro-2-methyldienelactone <=> 3-Chloro-2-methylmaleylacetate. 3-Chloro-2-methyldienelactone + H2O <=> 3-Chloro-2-methylmaleylacetate (R09220, EC 3.1.1.45). Catalysed by carboxymethylenebutenolidase: AV641_13770.
* 2-Chloro-5-methyl-cis-dienelactone <=> 2-Chloro-5-methylmaleylacetate. 2-Chloro-5-methyl-cis-dienelactone + H2O <=> 2-Chloro-5-methylmaleylacetate (R09222, EC 3.1.1.45). Catalysed by carboxymethylenebutenolidase: AV641_13770.
* 1D-chiro-Inositol <=> 1-Keto-D-chiro-inositol. 1D-chiro-Inositol + NAD+ <=> 1-Keto-D-chiro-inositol + NADH + H+ (R09951, EC 1.1.1.369). Catalysed by myo-inositol 2-dehydrogenase / D-chiro-inositol 1-dehydrogenase: AV641_09210, AV641_13790.
* Epiandrosterone <=> 5alpha-Androstane-3,17-dione. Epiandrosterone + NAD+ <=> 5alpha-Androstane-3,17-dione + NADH + H+ (R09956, EC 1.1.1.51). Catalysed by 3(or 17)beta-hydroxysteroid dehydrogenase: AV641_10575.
* 5alpha-Androstane-3,17-dione <=> Androstenedione. 5alpha-Androstane-3,17-dione + Acceptor <=> Androstenedione + Reduced acceptor (R01834, EC 1.3.99.5). Catalysed by 3-oxo-5alpha-steroid 4-dehydrogenase: AV641_10570.
* Dehydroepiandrosterone <=> 5-Androstene-3,17-dione. Dehydroepiandrosterone + NAD+ <=> 5-Androstene-3,17-dione + NADH + H+ (R09957, EC 1.1.1.51). Catalysed by 3(or 17)beta-hydroxysteroid dehydrogenase: AV641_10575.
* Methanesulfonic acid <=> Sulfite. Methanesulfonic acid + Reduced FMN + Oxygen <=> FMN + Sulfite + H2O + Formaldehyde (R10206, EC 1.14.14.34, 1.14.14.5). Catalysed by FMN reductase: AV641_01070, AV641_09890; alkanesulfonate monooxygenase: AV641_01080.
* beta-L-Fucopyranose <=> L-Fucono-1,5-lactone. beta-L-Fucopyranose + NADP+ <=> L-Fucono-1,5-lactone + NADPH + H+ (R13105, EC 1.1.1.435). Catalysed by L-fucose dehydrogenase: AV641_17025.
* 3,24-Dioxocholest-4-en-26-oyl-CoA <=> 3-Oxochol-4-en-24-oyl-CoA. 3,24-Dioxocholest-4-en-26-oyl-CoA + CoA <=> 3-Oxochol-4-en-24-oyl-CoA + Propanoyl-CoA (R13467, EC 2.3.1.16). Catalysed by acetyl-CoA acyltransferase: fadA.
* 3,22-Dioxochol-4-en-24-oyl-CoA <=> 3-Oxopregnene-20-carboxyl-CoA. 3,22-Dioxochol-4-en-24-oyl-CoA + CoA <=> 3-Oxopregnene-20-carboxyl-CoA + Acetyl-CoA (R13471, EC 2.3.1.16). Catalysed by acetyl-CoA acyltransferase: fadA.
* 3-Oxo-4,17-pregnadiene-20-carboxyl-CoA <=> 17-Hydroxy-3-oxo-4-pregnene-20-carboxyl-CoA. 3-Oxo-4,17-pregnadiene-20-carboxyl-CoA + H2O <=> 17-Hydroxy-3-oxo-4-pregnene-20-carboxyl-CoA (R13473, EC 4.2.1.-). Catalysed by 3-oxo-4,17-pregnadiene-20-carboxyl-CoA hydratase alpha subunit: AV641_10605; 3-oxo-4,17-pregnadiene-20-carboxyl-CoA hydratase beta subunit: AV641_10615.
* 17-Hydroxy-3-oxo-4-pregnene-20-carboxyl-CoA <=> Androstenedione. 17-Hydroxy-3-oxo-4-pregnene-20-carboxyl-CoA <=> Androstenedione + Propanoyl-CoA (R13474, EC 4.1.3.-). Catalysed by 17-hydroxy-3-oxo-4-pregnene-20-carboxyl-CoA lyase: AV641_10620.
* (2E)-3-[(3aS,4S,5R,7aS)-5-Hydroxy-7a-methyl-1-oxooctahydro-1H-inden-4-yl]prop-2-enoyl-CoA <=> 3-[(3aS,4S,5R,7aS)-5-Hydroxy-7a-methyl-1-oxooctahydro-1H-inden-4-yl]-3-hydroxypropanoyl-CoA. (2E)-3-[(3aS,4S,5R,7aS)-5-Hydroxy-7a-methyl-1-oxooctahydro-1H-inden-4-yl]prop-2-enoyl-CoA + H2O <=> 3-[(3aS,4S,5R,7aS)-5-Hydroxy-7a-methyl-1-oxooctahydro-1H-inden-4-yl]-3-hydroxypropanoyl-CoA (R13477, EC 4.2.1.-). Catalysed by enoyl-CoA hydratase: AV641_09565.
* 3-[(3aS,4S,5R,7aS)-5-Hydroxy-7a-methyl-1-oxooctahydro-1H-inden-4-yl]-3-oxopropanoyl-CoA <=> (3aS,4S,5R,7aS)-5-Hydroxy-7a-methyl-1-oxooctahydro-1H-indene-4-carboxyl-CoA + Acetyl-CoA. 3-[(3aS,4S,5R,7aS)-5-Hydroxy-7a-methyl-1-oxooctahydro-1H-inden-4-yl]-3-oxopropanoyl-CoA + CoA <=> (3aS,4S,5R,7aS)-5-Hydroxy-7a-methyl-1-oxooctahydro-1H-indene-4-carboxyl-CoA + Acetyl-CoA (R13479, EC 2.3.1.16). Catalysed by acetyl-CoA acyltransferase: fadA.
* (3aS,4S,5R,7aS)-5-Hydroxy-7a-methyl-1-oxooctahydro-1H-indene-4-carboxyl-CoA <=> (7aS)-7a-Methyl-1,5-dioxo-2,3,5,6,7,7a-hexahydro-1H-indene-4-carboxyl-CoA (R13480). Catalysed by hydroxylacyl dehydrogenase: AV641_09560.
* (3R)-2-(2-carboxyethyl)-3-methyl-6-oxocyclohex-1-ene-1-carboxyl-CoA <=> 9-Carboxy-6-methyl-3,7-dioxononanoyl-CoA. (3R)-2-(2-carboxyethyl)-3-methyl-6-oxocyclohex-1-ene-1-carboxyl-CoA + H2O <=> 9-Carboxy-6-methyl-3,7-dioxononanoyl-CoA (R13482, EC 4.1.-.-). Catalysed by COCHEA-CoA hydrolase alpha subunit: AV641_10720.
* 9-Carboxy-6-methyl-3,7-dioxononanoyl-CoA <=> 7-Carboxy-4-methyl-5-oxoheptanoyl-CoA. 9-Carboxy-6-methyl-3,7-dioxononanoyl-CoA + CoA <=> 7-Carboxy-4-methyl-5-oxoheptanoyl-CoA + Acetyl-CoA (R13483, EC 2.3.1.16). Catalysed by acetyl-CoA acyltransferase: fadA.

Other genes on the map:
* AV641_16000: dimethyl sulfone monooxygenase SfnG [K17228; EC 1.14.14.35]
* AV641_10360: p-hydroxycinnamoyl CoA hydratase/lyase [K18383; EC 4.1.2.61]
* AV641_09530: 5OH-HIP-CoA dehydrogenase [K28221; EC 1.3.99.-]
* AV641_09555: 3-hydroxyl acyl-CoA dehydrogenase [K28225; EC 1.1.-.-]
* AV641_09535: HIEC-CoA hydrolase [K28227; EC 4.1.-.-]
* AV641_09540: acyl-CoA dehydrogenase [K28230; EC 1.3.99.-]

Modules complete in this genome:
* Pentose phosphate pathway, oxidative phase, glucose-6P => ribulose-5P (M00006)
* Entner-Doudoroff pathway, glucose-6P => glyceraldehyde-3P + pyruvate (M00008)
* Assimilatory sulfate reduction, sulfate => H2S (M00176)
* Benzoate degradation, benzoate => catechol / methylbenzoate => methylcatechol (M00551)
* Nicotinate degradation, nicotinate => fumarate (M00622)
* Catechol ortho-cleavage, catechol => 3-oxoadipate (M00568)
* Lysine degradation, bacteria, L-lysine => glutarate => succinate/acetyl-CoA (M00957)
* Methylcitrate cycle (M00982)

Related pathways:
* Glycolysis / Gluconeogenesis; Citrate cycle (TCA cycle); Pentose phosphate pathway; Fructose and mannose metabolism; Ascorbate and aldarate metabolism; Purine metabolism; Glycine, serine and threonine metabolism; Lysine biosynthesis; Lysine degradation; Tyrosine metabolism; Phenylalanine metabolism; Chlorocyclohexane and chlorobenzene degradation; Benzoate degradation; Fluorobenzoate degradation; Phosphonate and phosphinate metabolism; Inositol phosphate metabolism; Pyruvate metabolism; Dioxin degradation; Xylene degradation; Toluene degradation; Chloroalkane and chloroalkene degradation; Naphthalene degradation; Aminobenzoate degradation; Glyoxylate and dicarboxylate metabolism; Nitrotoluene degradation; Styrene degradation; Methane metabolism; Carbon fixation by Calvin cycle; Other carbon fixation pathways; Vitamin B6 metabolism; Nicotinate and nicotinamide metabolism; Limonene degradation; Pinene, camphor and geraniol degradation; Nitrogen metabolism; Sulfur metabolism; Caprolactam degradation; Steroid degradation
